Achromobacter xylosoxidans GCA_900010105.1 (cristalzucsd/Achromobacter_xylosoxidans): Inorganic Ion Transport and Metabolism
Organism: Achromobacter xylosoxidans
78 reactions and 52 genes.
The model file names no subsystems; reactions are grouped by the subsystem or pathway that their identifiers have in BiGG, VMH, KEGG or MetaCyc, so a group may be only a fragment of its pathway.

- 2 O2 + Hydrogen sulfide → 2 H+ + Sulfate in the cytoplasm. Hydrogen sulfide oxidation, no gene assigned.
- O2 [periplasm] ⇌ O2 [cytoplasm]. O2 transport via diffusion (periplasm), spontaneous (no gene).
- Nitric oxide [periplasm] ⇌ Nitric oxide [cytoplasm]. NO transport (diffusion), spontaneous (no gene).
- Nitrous oxide [periplasm] ⇌ Nitrous oxide [cytoplasm]. Nitrious oxide transport (diffusion), spontaneous (no gene).
- Ferrichrome minus Fe(III) + Iron (Fe3+) → Ferrichrome in the extracellular. Ferrichrome Fe(III)-loading reaction (spontaneous), spontaneous (no gene).
- Aerobactin minus Fe3 + Iron (Fe3+) → Aerobactin in the extracellular. Aerobactin Fe-loading reaction (spontaneous), spontaneous (no gene).
- Iron (Fe3+) + Ferroxamine minus Fe(3) → Generic ferrioxamine-Fe-III in the extracellular. Ferroxamine Fe3-loading reaction (spontaneous), spontaneous (no gene).
- Iron (Fe3+) + Fe(III)hydoxamate, unloaded → Fe(III)hydroxamate in the extracellular. Fe(III) hydroxamate Fe-loading reaction (spontaneaous), spontaneous (no gene).
- Coprogen unloaded (no Fe(III)) + Iron (Fe3+) → Coprogen in the extracellular. Coprogen Fe-loading reaction (spontaneaous), spontaneous (no gene).
- Ammonium [periplasm] ⇌ Ammonium [cytoplasm]. Ammonia reversible transport (periplasm), encoded by G_CUR80277__46__1.
- Nitrate [periplasm] + Nitrite [cytoplasm] → Nitrite [periplasm] + Nitrate [cytoplasm]. Nitrate transport in via nitrite antiport (periplasm), encoded by G_CUR81285__46__1 or G_CUR81284__46__1.
- Sulfur dioxide [periplasm] ⇌ Sulfur dioxide [cytoplasm]. SO2 transport via diffusion (periplasm), spontaneous (no gene).
- H+ [periplasm] + Sulfate [periplasm] → H+ [cytoplasm] + Sulfate [cytoplasm]. Sulfate transport in via proton symport (periplasm to cytoplasm), no gene assigned.
- Sodium [periplasm] + Calcium [cytoplasm] ⇌ Calcium [periplasm] + Sodium [cytoplasm]. Calcium / sodium antiporter (1:1), no gene assigned.
- H+ [cytoplasm] + 2 Chloride [periplasm] → H+ [periplasm] + 2 Chloride [cytoplasm]. Chloride transport out via proton antiport (2:1) (periplasm), encoded by G_CUR78433__46__1.
- 2 H+ [cytoplasm] + Magnesium [periplasm] ⇌ 2 H+ [periplasm] + Magnesium [cytoplasm]. Magnesium (Mg+2) transport in/out via proton antiport (periplasm), no gene assigned.
- 2 Citrate + Iron (Fe3+) → Fe(III)dicitrate in the extracellular. Dicitrate Fe(III) binding (spontaneous), spontaneous (no gene).
- H+ [periplasm] + Phosphate [periplasm] → H+ [cytoplasm] + Phosphate [cytoplasm]. Phosphate reversible transport via symport (periplasm), encoded by G_CUR79912__46__1.
- Chloride [periplasm] → Chloride [cytoplasm]. Chloride ion transport in via diffusion (periplasm), encoded by G_CUR78433__46__1.
- ATP [cytoplasm] + H2O [cytoplasm] + Thiosulfate [periplasm] → H+ [cytoplasm] + ADP [cytoplasm] + Phosphate [cytoplasm] + Thiosulfate [cytoplasm]. Thiosulfate transport via ABC system (periplasm) (EC 3.6.3.25), encoded by G_CUR74536__46__1.
- ATP [cytoplasm] + H2O [cytoplasm] + Sulfate [periplasm] → H+ [cytoplasm] + ADP [cytoplasm] + Phosphate [cytoplasm] + Sulfate [cytoplasm]. Sulfate transport via ABC system (periplasm) (EC 3.6.3.25), encoded by G_CUR74536__46__1.
- ATP [cytoplasm] + H2O [cytoplasm] + Phosphate [periplasm] → H+ [cytoplasm] + ADP [cytoplasm] + 2 Phosphate [cytoplasm]. Phosphate transport via ABC system (uptake, periplasm) (EC 3.6.3.27), encoded by G_CUR80070__46__1 and G_CUR80068__46__1 and G_CUR80069__46__1 and G_CUR80071__46__1.
- Hydrogen cyanide + Thiosulfate → Thiocyanate + H+ + Sulfite in the periplasm. Cyanide sulfurtransferase (periplasmic) (EC 2.8.1.1), encoded by G_CUR74388__46__1 or G_CUR81220__46__1.
- ATP [cytoplasm] + H2O [cytoplasm] + 2-3-dihydroxybenzoylserine trimer-Fe-III [periplasm] → H+ [cytoplasm] + ADP [cytoplasm] + Phosphate [cytoplasm] + 2-3-dihydroxybenzoylserine trimer-Fe-III [cytoplasm]. 23dhbsz3 Fe III transport via ABC system periplasm, encoded by G_CUR79781__46__1 and G_CUR81196__46__1 and G_CUR81195__46__1 and G_CUR81194__46__1.
- NADPH + 2 2-3-dihydroxybenzoylserine trimer-Fe-III → 3 H+ + 2 Fe2+ + NADP+ + 2 2-3-dihydroxybenzoylserine trimer in the cytoplasm. Fe(III)-(2,3-dihydroxybenzoylserine)3 reductase via NADPH, encoded by G_CUR79193__46__1.
- H+ [periplasm] + Fe2+ [cytoplasm] → Fe2+ [periplasm] + H+ [cytoplasm]. Iron (Fe+2) transport out via proton antiport (periplasm), encoded by G_CUR81397__46__1.
- 4 Fe2+ + 4 H+ + O2 → 2 H2O + 4 Iron (Fe3+) in the periplasm. Ferroxidase (EC 1.16.3.1), encoded by G_CUR78025__46__1.
- ATP [cytoplasm] + H2O [cytoplasm] + Iron (Fe3+) [periplasm] → H+ [cytoplasm] + ADP [cytoplasm] + Phosphate [cytoplasm] + Iron (Fe3+) [cytoplasm]. Iron (III) transport via ABC system (periplasm to cytoplasm) (EC 3.6.3.30), no gene assigned.
- Fe2+ [periplasm] → Fe2+ [cytoplasm]. Iron (+2) transport in via permease (no H+), encoded by G_CUR79432__46__1.
- Fe2+ [periplasm] + H+ [periplasm] → H+ [cytoplasm] + Fe2+ [cytoplasm]. Iron (II) transport in via proton symport (periplasm), encoded by G_CUR81993__46__1.
- ATP [cytoplasm] + Ferrichrome [periplasm] + H2O [cytoplasm] → H+ [cytoplasm] + ADP [cytoplasm] + Phosphate [cytoplasm] + Ferrichrome [cytoplasm]. Ferrichrome transport via ABC system (periplasm) (EC 3.6.3.34), encoded by G_CUR79781__46__1 and G_CUR81196__46__1 and G_CUR81195__46__1.
- ATP [cytoplasm] + H2O [cytoplasm] + Fe(III)dicitrate [periplasm] → H+ [cytoplasm] + ADP [cytoplasm] + Phosphate [cytoplasm] + Iron (Fe3+) [cytoplasm] + 2 Citrate [cytoplasm]. Iron transport from ferric-dicitrate via ABC system (periplasm), encoded by G_CUR81196__46__1 and G_CUR79781__46__1.
- ATP [cytoplasm] + H2O [cytoplasm] + Fe(III)hydroxamate [periplasm] → H+ [cytoplasm] + ADP [cytoplasm] + Phosphate [cytoplasm] + Fe(III)hydroxamate [cytoplasm]. Ferric-dicitrate transport via ABC system (periplasm), encoded by G_CUR79781__46__1 and G_CUR81196__46__1.
- ATP [cytoplasm] + H2O [cytoplasm] + Fe-enterobactin [periplasm] → H+ [cytoplasm] + ADP [cytoplasm] + Phosphate [cytoplasm] + Fe-enterobactin [cytoplasm]. Fe-enterobactin transport via ABC system (periplasm) (EC 3.6.3.34), encoded by (G_CUR79781__46__1 and G_CUR81196__46__1 and G_CUR81195__46__1) or G_CUR81194__46__1.
- NADPH + 2 Fe-enterobactin → H+ + 2 Fe2+ + NADP+ + 2 Enterochelin in the cytoplasm. Fe-enterobactin reduction via nadph, encoded by G_CUR79193__46__1.
- H+ [periplasm] + Sodium [cytoplasm] → H+ [cytoplasm] + Sodium [periplasm]. Sodium transport out via proton antiport (cytoplasm to periplasm), encoded by G_CUR82336__46__1.
- H+ [periplasm] + Calcium [cytoplasm] → Calcium [periplasm] + H+ [cytoplasm]. Calcium (Ca+2) transport out via proton antiport (periplasm), encoded by G_CUR82336__46__1.
- ATP [cytoplasm] + Selenate [periplasm] + H2O [cytoplasm] → H+ [cytoplasm] + ADP [cytoplasm] + Phosphate [cytoplasm] + Selenate [cytoplasm]. Selenatenate transport via ABC system (periplasm), encoded by G_CUR81159__46__1 or G_CUR81158__46__1.
- Mercury charged 2 [cytoplasm] + ATP [cytoplasm] + H2O [cytoplasm] → H+ [cytoplasm] + ADP [cytoplasm] + Phosphate [cytoplasm] + Mercury charged 2 [periplasm]. Mercury (Hg+2) ABC transporter (periplasm), encoded by G_CUR80836__46__1.
- ATP [cytoplasm] + H2O [cytoplasm] + Cu+ [cytoplasm] → H+ [cytoplasm] + ADP [cytoplasm] + Phosphate [cytoplasm] + Cu+ [periplasm]. Copper (Cu +1) ABC transporter (periplasm) (EC 3.6.3.54), encoded by G_CUR80836__46__1.
- Magnesium [periplasm] → Magnesium [cytoplasm]. Magnesium (+2) transport in via diffusion, encoded by G_CUR76354__46__1.
- H+ [periplasm] + Enterochelin [periplasm] → H+ [cytoplasm] + Enterochelin [extracellular]. Enterochelin transport (secretion periplasm), encoded by G_CUR77187__46__1.
- Iron (Fe3+) + Enterochelin → Fe-enterobactin in the extracellular. Enterobactin Fe(III) binding (spontaneous), spontaneous (no gene).
- Phosphate [cytoplasm] → Phosphate [periplasm]. Phosphate export via facillated diffusion (periplasm), encoded by G_CUR74396__46__1.
- H+ [extracellular] + Silver [cytoplasm] → Silver [extracellular] + H+ [cytoplasm]. Silver transport out via proton antiport, encoded by G_CUR78860__46__1 and G_CUR77715__46__1 and G_CUR75230__46__1.
- O2 + Isethionic acid + Reduced FMN → H+ + Sulfite + H2O + FMN + Glycolaldehyde in the cytoplasm. FMNH2-dependent monooxygenase (EC 1.14.14.5), encoded by G_CUR77599__46__1.
- O2 + Reduced FMN + Ethanesulfonate → H+ + Sulfite + H2O + FMN + Acetaldehyde in the cytoplasm. FMNH2-dependent monooxygenase (ethanesulfonate), encoded by G_CUR77599__46__1.
- O2 + Butanesulfonate + Reduced FMN → Butanal + H+ + Sulfite + H2O + FMN in the cytoplasm. FMNH2-dependent monooxygenase (butanesulfonate) (EC 1.14.14.5), encoded by G_CUR77599__46__1.
- O2 + Sulfoacetate + Reduced FMN → H+ + Sulfite + Glyoxylate + H2O + FMN in the cytoplasm. FMNH2-dependent monooxygenase (sulfoacetate), encoded by G_CUR77599__46__1.
- O2 + Reduced FMN + Methanesulfonate → H+ + Formaldehyde + Sulfite + H2O + FMN in the cytoplasm. FMNH2-dependent monooxygenase (methanesulfonate) (EC 1.14.14.34, 1.14.14.5), encoded by G_CUR77599__46__1.
- H+ [periplasm] + Mercury charged 2 [cytoplasm] → H+ [cytoplasm] + Mercury charged 2 [periplasm]. Mercury (Hg+2) transport out via proton antiport (periplasm), encoded by G_CUR81397__46__1.
- 2 H+ [periplasm] + Sodium [cytoplasm] → 2 H+ [cytoplasm] + Sodium [periplasm]. Sodium proton antiporter (H:NA is 2) (periplasm), encoded by G_CUR78945__46__1.
- 2 Fe(III)dicitrate + NADPH → H+ + 2 Fe2+ + NADP+ + 4 Citrate in the cytoplasm. Ferric-dicitrate reductase via nadph, encoded by G_CUR79193__46__1.
- Acetyl-CoA + Aminomethylphosphonate → 2-N-acetamidomethylphosphonate + CoA in the cytoplasm. Aminoalkylphosphonate N-acetyltransferase, encoded by G_CUR80732__46__1.
- ATP [cytoplasm] + Magnesium [periplasm] + H2O [cytoplasm] → H+ [cytoplasm] + Magnesium [cytoplasm] + ADP [cytoplasm] + Phosphate [cytoplasm]. Magnesium (Mg+2) ABC transporter (ubtake, periplasm) (EC 3.6.3.2), encoded by G_CUR75907__46__1.
- ATP [cytoplasm] + Molybdate [periplasm] + H2O [cytoplasm] → H+ [cytoplasm] + ADP [cytoplasm] + Phosphate [cytoplasm] + Molybdate [cytoplasm]. Molybdate transport via ABC system (periplasm) (EC 3.6.3.29), encoded by G_CUR82756__46__1 and G_CUR82755__46__1 and G_CUR82754__46__1.
- ATP [cytoplasm] + Tungstate [periplasm] + H2O [cytoplasm] → H+ [cytoplasm] + ADP [cytoplasm] + Phosphate [cytoplasm] + Tungstate [cytoplasm]. Tungstate transport via ABC system (periplasm) (EC 3.6.3.55), encoded by G_CUR82756__46__1 and G_CUR82755__46__1 and G_CUR82754__46__1.
- H+ [periplasm] + Potassium [periplasm] → H+ [cytoplasm] + Potassium [cytoplasm]. Potassium transport in via proton symport (periplasm), encoded by G_CUR79048__46__1 or G_CUR79047__46__1.
- H+ [periplasm] + Potassium [cytoplasm] → H+ [cytoplasm] + Potassium [periplasm]. Potassium transport out via proton antiport (periplasm), encoded by G_CUR82336__46__1 or G_CUR75417__46__1.
- ATP [cytoplasm] + H2O [cytoplasm] + Potassium [periplasm] → H+ [cytoplasm] + ADP [cytoplasm] + Phosphate [cytoplasm] + Potassium [cytoplasm]. Potassium ABC transporter (periplasm) (EC 3.6.3.10, 3.6.3.12), encoded by G_CUR75511__46__1 and G_CUR75509__46__1 and (G_CUR75508__46__1 or G_CUR75508__46__1).
- ATP [cytoplasm] + Copper [cytoplasm] + H2O [cytoplasm] → Copper [periplasm] + H+ [cytoplasm] + ADP [cytoplasm] + Phosphate [cytoplasm]. Copper (Cu+2) ABC transporter (periplasm) (EC 3.6.3.4), encoded by G_CUR80836__46__1 or G_CUR80534__46__1 or G_CUR82506__46__1 or G_CUR82728__46__1.
- Copper [periplasm] → Copper [cytoplasm]. Copper transport in via permease (no H+), encoded by G_CUR79432__46__1.
- Cadmium [cytoplasm] + ATP [cytoplasm] + H2O [cytoplasm] → H+ [cytoplasm] + Cadmium [periplasm] + ADP [cytoplasm] + Phosphate [cytoplasm]. Cadmium (Cd+2) ABC transporter (periplasm) (EC 3.6.3.46, 3.6.3.3), encoded by G_CUR80534__46__1 or G_CUR80836__46__1.
- Cadmium [periplasm] → Cadmium [cytoplasm]. Cadmium (+2) transport in via permease (no H+), encoded by G_CUR79432__46__1.
- Cadmium [cytoplasm] + H+ [periplasm] → H+ [cytoplasm] + Cadmium [periplasm]. Cadmium (Cd+2) transport out via proton antiport (periplasm), encoded by G_CUR74619__46__1.
- Zinc [periplasm] → Zinc [cytoplasm]. Zinc transport in via permease (no H+), encoded by G_CUR79432__46__1.
- H+ [periplasm] + Zinc [cytoplasm] → H+ [cytoplasm] + Zinc [periplasm]. Zinc (Zn+2) transport out via proton antiport (periplasm), encoded by G_CUR74619__46__1.
- Zinc [periplasm] + ATP [cytoplasm] + H2O [cytoplasm] → H+ [cytoplasm] + ADP [cytoplasm] + Phosphate [cytoplasm] + Zinc [cytoplasm]. Zinc (Zn+2) transport via ABC system (periplasm) (EC 3.6.3.5), encoded by G_CUR78875__46__1 and G_CUR78877__46__1 and G_CUR78872__46__1.
- Zinc [cytoplasm] + ATP [cytoplasm] + H2O [cytoplasm] → H+ [cytoplasm] + ADP [cytoplasm] + Phosphate [cytoplasm] + Zinc [periplasm]. Zinc (Zn+2) ABC transporter, efflux (periplasm) (EC 3.6.3.5), encoded by G_CUR80836__46__1.
- Nickel [periplasm] → Nickel [cytoplasm]. Nickel (+2) transport in via permease (no H+), encoded by G_CUR82429__46__1.
- Nickel [cytoplasm] + H+ [periplasm] → H+ [cytoplasm] + Nickel [periplasm]. Nickle (Ni+2) transport out via proton antiport (periplasm), encoded by G_CUR81397__46__1 or G_CUR74619__46__1.
- ATP [cytoplasm] + Nickel [periplasm] + H2O [cytoplasm] → H+ [cytoplasm] + Nickel [cytoplasm] + ADP [cytoplasm] + Phosphate [cytoplasm]. Nickel transport via ABC system (uptake, periplasm) (EC 3.6.3.24), encoded by G_CUR75907__46__1.
- Nickel [cytoplasm] + ATP [cytoplasm] + H2O [cytoplasm] → H+ [cytoplasm] + ADP [cytoplasm] + Phosphate [cytoplasm] + Nickel [periplasm]. Nickle (Ni+2) ABC transporter (periplasm) (EC 3.6.3.24), encoded by G_CUR80836__46__1.
- Co2+ [periplasm] → Co2+ [cytoplasm]. Cobalt transport in via permease (no H+), encoded by G_CUR82429__46__1.
- H+ [periplasm] + Co2+ [cytoplasm] → H+ [cytoplasm] + Co2+ [periplasm]. Cobalt (Co+2) transport out via proton antiport (periplasm), encoded by G_CUR74619__46__1.
- ATP [cytoplasm] + Co2+ [cytoplasm] + H2O [cytoplasm] → H+ [cytoplasm] + ADP [cytoplasm] + Phosphate [cytoplasm] + Co2+ [periplasm]. Cobalt (Co+2) ABC transporter (periplasm), encoded by G_CUR80836__46__1.
- Manganese [periplasm] → Manganese [cytoplasm]. Manganese transport in via permease (no H+), encoded by G_CUR79432__46__1.
- Manganese [cytoplasm] + H+ [periplasm] → H+ [cytoplasm] + Manganese [periplasm]. Manganese (Mn+2) transport out via proton antiport (periplasm), encoded by G_CUR74619__46__1.